A KEGG organism pathway
Organism: Methylobacterium sp. CLZ (Prokaryotes > Bacteria > Alphaproteobacteria > Methylobacterium)
Genes are placed on KEGG's reference pathway by orthology. The organism may not use every step.
Only part of this genome's gene assignments is listed here.

Reaction sequence 1 (genes listed for only part of it):
(1) Pyruvate => (S)-2-Acetolactate. (S)-2-Acetolactate + CO2 <=> 2 Pyruvate (R00226, EC 2.2.1.6). Catalysed by acetolactate synthase I/II/III large subunit: CLZ_24795; acetolactate synthase I/III small subunit: ilvN (CLZ_24805).
(2) (S)-2-Acetolactate <=> 3-Hydroxy-3-methyl-2-oxobutanoic acid (R05071, EC 1.1.1.86). Catalysed by ketol-acid reductoisomerase: ilvC (CLZ_01530).
(3) 3-Hydroxy-3-methyl-2-oxobutanoic acid => (R)-2,3-Dihydroxy-3-methylbutanoate. (R)-2,3-Dihydroxy-3-methylbutanoate + NADP+ <=> 3-Hydroxy-3-methyl-2-oxobutanoic acid + NADPH + H+ (R04440, EC 1.1.1.86). Catalysed by ketol-acid reductoisomerase: ilvC.
* Alternative to steps 2-3: (S)-2-Acetolactate => (R)-2,3-Dihydroxy-3-methylbutanoate. (R)-2,3-Dihydroxy-3-methylbutanoate + NADP+ <=> (S)-2-Acetolactate + NADPH + H+ (R04439, EC 1.1.1.86). Catalysed by ketol-acid reductoisomerase: ilvC.
(4) (R)-2,3-Dihydroxy-3-methylbutanoate => 3-Methyl-2-oxobutanoic acid. (R)-2,3-Dihydroxy-3-methylbutanoate <=> 3-Methyl-2-oxobutanoic acid + H2O (R04441, EC 4.2.1.9). Catalysed by dihydroxy-acid dehydratase: ilvD (CLZ_08655), ilvD (CLZ_12155).
(5) 3-Methyl-2-oxobutanoic acid <=> L-Valine. Reaction R01214.
(6) New starting compound: 2-Oxobutanoate => (S)-2-Aceto-2-hydroxybutanoate. Pyruvate + 2-Oxobutanoate <=> (S)-2-Aceto-2-hydroxybutanoate + CO2 (R08648, EC 2.2.1.6). Catalysed by acetolactate synthase I/II/III large subunit: CLZ_24795; acetolactate synthase I/III small subunit: ilvN.
(7) (S)-2-Aceto-2-hydroxybutanoate <=> (R)-3-Hydroxy-3-methyl-2-oxopentanoate (R05069, EC 1.1.1.86). Catalysed by ketol-acid reductoisomerase: ilvC.
(8) (R)-3-Hydroxy-3-methyl-2-oxopentanoate => (R)-2,3-Dihydroxy-3-methylpentanoate. (R)-2,3-Dihydroxy-3-methylpentanoate + NADP+ <=> (R)-3-Hydroxy-3-methyl-2-oxopentanoate + NADPH + H+ (R05068, EC 1.1.1.86). Catalysed by ketol-acid reductoisomerase: ilvC.
(9) (R)-2,3-Dihydroxy-3-methylpentanoate => (S)-3-Methyl-2-oxopentanoic acid. (R)-2,3-Dihydroxy-3-methylpentanoate <=> (S)-3-Methyl-2-oxopentanoic acid + H2O (R05070, EC 4.2.1.9). Catalysed by dihydroxy-acid dehydratase: ilvD.
(10) (S)-3-Methyl-2-oxopentanoic acid <=> L-Isoleucine. Reaction R02199.

Reaction sequence 2:
(1) Oxaloacetate + Acetyl-CoA => Citrate. Citrate + CoA <=> Acetyl-CoA + H2O + Oxaloacetate (R00351, EC 2.3.3.1). Catalysed by citrate synthase: gltA (CLZ_23490).
(2) Citrate => Isocitrate. Citrate <=> cis-Aconitate + H2O (R01325, EC 4.2.1.3). Catalysed by aconitate hydratase A / 2-methylisocitrate dehydratase: acnA (CLZ_11950). Then: Isocitrate <=> cis-Aconitate + H2O (R01900, EC 4.2.1.3). Catalysed by aconitate hydratase A / 2-methylisocitrate dehydratase: acnA. Alternatively: Citrate <=> Isocitrate (R01324, EC 4.2.1.3). Catalysed by aconitate hydratase A / 2-methylisocitrate dehydratase: acnA.
(3) Isocitrate => 2-Oxoglutarate. Isocitrate + NADP+ <=> Oxalosuccinate + NADPH + H+ (R01899, EC 1.1.1.42). Catalysed by isocitrate dehydrogenase: CLZ_14465. Then: Oxalosuccinate <=> 2-Oxoglutarate + CO2 (R00268, EC 1.1.1.42). Catalysed by isocitrate dehydrogenase: CLZ_14465. Alternatively: Isocitrate + NADP+ <=> 2-Oxoglutarate + CO2 + NADPH + H+ (R00267, EC 1.1.1.42). Catalysed by isocitrate dehydrogenase: CLZ_14465.

Reaction sequence 3 (genes listed for only part of it):
(1) L-Glutamate => N-Acetyl-L-glutamate. Reaction R00259.
(2) N-Acetyl-L-glutamate => N-Acetyl-L-glutamate 5-phosphate. ATP + N-Acetyl-L-glutamate <=> ADP + N-Acetyl-L-glutamate 5-phosphate (R02649, EC 2.7.2.8). Catalysed by acetylglutamate kinase: argB (CLZ_10615).
(3) N-Acetyl-L-glutamate 5-phosphate => N-Acetyl-L-glutamate 5-semialdehyde. N-Acetyl-L-glutamate 5-semialdehyde + Orthophosphate + NADP+ <=> N-Acetyl-L-glutamate 5-phosphate + NADPH + H+ (R03443, EC 1.2.1.38). Catalysed by N-acetyl-gamma-glutamyl-phosphate reductase: argC (CLZ_22425).
(4) N-Acetyl-L-glutamate 5-semialdehyde => N-Acetylornithine. N-Acetylornithine + 2-Oxoglutarate <=> N-Acetyl-L-glutamate 5-semialdehyde + L-Glutamate (R02283, EC 2.6.1.11). Catalysed by acetylornithine/N-succinyldiaminopimelate aminotransferase: CLZ_20095.
(5) N-Acetylornithine => L-Ornithine. N-Acetylornithine + H2O <=> Acetate + L-Ornithine (R00669, EC 3.5.1.16). Catalysed by acetylornithine deacetylase: argE (CLZ_01845).

Reaction sequence 4:
(1) 3-Methyl-2-oxobutanoic acid + Acetyl-CoA => alpha-Isopropylmalate. alpha-Isopropylmalate + CoA <=> Acetyl-CoA + 3-Methyl-2-oxobutanoic acid + H2O (R01213, EC 2.3.3.13). Catalysed by 2-isopropylmalate synthase: CLZ_12150.
(2) alpha-Isopropylmalate => (2R,3S)-3-Isopropylmalate. alpha-Isopropylmalate <=> 2-Isopropylmaleate + H2O (R03968, EC 4.2.1.33). Catalysed by 3-isopropylmalate/(R)-2-methylmalate dehydratase large subunit: leuC (CLZ_21575); 3-isopropylmalate/(R)-2-methylmalate dehydratase small subunit: leuD (CLZ_01570). Then: (2R,3S)-3-Isopropylmalate <=> 2-Isopropylmaleate + H2O (R04001, EC 4.2.1.33). Catalysed by 3-isopropylmalate/(R)-2-methylmalate dehydratase large subunit: leuC; 3-isopropylmalate/(R)-2-methylmalate dehydratase small subunit: leuD.
(3) (2R,3S)-3-Isopropylmalate => 4-Methyl-2-oxopentanoate. (2R,3S)-3-Isopropylmalate + NAD+ <=> (2S)-2-Isopropyl-3-oxosuccinate + NADH + H+ (R04426, EC 1.1.1.85). Catalysed by 3-isopropylmalate dehydrogenase: leuB (CLZ_11375). Then: 4-Methyl-2-oxopentanoate + CO2 <=> (2S)-2-Isopropyl-3-oxosuccinate (R01652). Non-enzymatic.

Reaction sequence 5 (genes listed for only part of it):
(1) Pyruvate => (R)-2-Methylmalate. Reaction R07399.
(2) (R)-2-Methylmalate => 2-Methylmaleate. (R)-2-Methylmalate <=> 2-Methylmaleate + H2O (R03896, EC 4.2.1.35). Catalysed by 3-isopropylmalate/(R)-2-methylmalate dehydratase large subunit: leuC; 3-isopropylmalate/(R)-2-methylmalate dehydratase small subunit: leuD.
(3) 2-Methylmaleate => D-erythro-3-Methylmalate. 2-Methylmaleate + H2O <=> D-erythro-3-Methylmalate (R03898, EC 4.2.1.35). Catalysed by 3-isopropylmalate/(R)-2-methylmalate dehydratase large subunit: leuC; 3-isopropylmalate/(R)-2-methylmalate dehydratase small subunit: leuD.
(4) D-erythro-3-Methylmalate => 2-Oxobutanoate. 2-Oxobutanoate + CO2 + NADH + H+ <=> D-erythro-3-Methylmalate + NAD+ (R00994, EC 1.1.1.85). Catalysed by 3-isopropylmalate dehydrogenase: leuB.

Further reactions:
* L-Aspartate => 4-Phospho-L-aspartate. ATP + L-Aspartate <=> ADP + 4-Phospho-L-aspartate (R00480, EC 2.7.2.4). Catalysed by aspartate kinase: CLZ_04110.
* 4-Phospho-L-aspartate => L-Aspartate 4-semialdehyde. L-Aspartate 4-semialdehyde + Orthophosphate + NADP+ <=> 4-Phospho-L-aspartate + NADPH + H+ (R02291, EC 1.2.1.11). Catalysed by aspartate-semialdehyde dehydrogenase: CLZ_12300.
* Links 2-Oxoglutarate + L-Phenylalanine and L-Glutamate + Phenylpyruvate. L-Phenylalanine + 2-Oxoglutarate <=> Phenylpyruvate + L-Glutamate (R00694, EC 2.6.1.1). Catalysed by aspartate aminotransferase: CLZ_09250.
* Links 2-Oxoglutarate + L-Tyrosine and L-Glutamate + 3-(4-Hydroxyphenyl)pyruvate. L-Tyrosine + 2-Oxoglutarate <=> 3-(4-Hydroxyphenyl)pyruvate + L-Glutamate (R00734, EC 2.6.1.1). Catalysed by aspartate aminotransferase: CLZ_09250.
* 2-Oxoglutarate => Succinyl-CoA. 2-Oxoglutarate + CoA + NAD+ <=> Succinyl-CoA + CO2 + NADH + H+ (R08549, EC 1.2.1.105). Catalysed by 2-oxoglutarate dehydrogenase E1 component: CLZ_07365; dihydrolipoyl dehydrogenase: CLZ_07350, lpdA (CLZ_12760); 2-oxoglutarate dehydrogenase E2 component (dihydrolipoamide succinyltransferase): odhB (CLZ_07360).
* 2-Oxoadipate => Glutaryl-CoA. 2-Oxoadipate + CoA + NAD+ <=> Glutaryl-CoA + CO2 + NADH + H+ (R01933, EC 1.2.1.-). Catalysed by dihydrolipoyl dehydrogenase: CLZ_07350, lpdA; 2-oxoglutarate dehydrogenase E2 component (dihydrolipoamide succinyltransferase): odhB.
* Pyruvate => Acetyl-CoA. Pyruvate + CoA + NAD+ <=> Acetyl-CoA + CO2 + NADH + H+ (R00209, EC 1.2.1.104). Catalysed by pyruvate dehydrogenase E1 component subunit alpha: pdhA (CLZ_12740); pyruvate dehydrogenase E1 component subunit beta: CLZ_12745; dihydrolipoyl dehydrogenase: CLZ_07350, lpdA; pyruvate dehydrogenase E2 component (dihydrolipoyllysine-residue acetyltransferase): CLZ_12755.
* 3-Methyl-2-oxobutanoic acid => 2-Methylpropanoyl-CoA. 3-Methyl-2-oxobutanoic acid + CoA + NAD+ <=> 2-Methylpropanoyl-CoA + CO2 + NADH + H+ (R01210, EC 1.2.1.25). Catalysed by dihydrolipoyl dehydrogenase: CLZ_07350, lpdA.
* (S)-3-Methyl-2-oxopentanoic acid => (S)-2-Methylbutanoyl-CoA. (S)-3-Methyl-2-oxopentanoic acid + CoA + NAD+ <=> (S)-2-Methylbutanoyl-CoA + CO2 + NADH + H+ (R03171, EC 1.2.1.25). Catalysed by dihydrolipoyl dehydrogenase: CLZ_07350, lpdA.
* Oxaloacetate <=> L-Aspartate. L-Aspartate + 2-Oxoglutarate <=> Oxaloacetate + L-Glutamate (R00355, EC 2.6.1.1). Catalysed by aspartate aminotransferase: CLZ_09250.
* alpha-Isopropylmalate => (2R,3S)-3-Isopropylmalate. (2R,3S)-3-Isopropylmalate <=> alpha-Isopropylmalate (R10170, EC 4.2.1.33). Catalysed by 3-isopropylmalate/(R)-2-methylmalate dehydratase large subunit: leuC; 3-isopropylmalate/(R)-2-methylmalate dehydratase small subunit: leuD.
* (2R,3S)-3-Isopropylmalate => 4-Methyl-2-oxopentanoate. (2R,3S)-3-Isopropylmalate + NAD+ <=> 4-Methyl-2-oxopentanoate + CO2 + NADH + H+ (R10052, EC 1.1.1.85). Catalysed by 3-isopropylmalate dehydrogenase: leuB.
* 4-Methyl-2-oxopentanoate => 3-Methylbutanoyl-CoA. 4-Methyl-2-oxopentanoate + CoA + NAD+ <=> 3-Methylbutanoyl-CoA + CO2 + NADH + H+ (R01651, EC 1.2.1.25). Catalysed by dihydrolipoyl dehydrogenase: CLZ_07350, lpdA.
* 2-(2'-Methylthio)ethylmalic acid <=> 3-(2'-Methylthio)ethylmalic acid (R08620, EC 4.2.1.170). Catalysed by 3-isopropylmalate/(R)-2-methylmalate dehydratase large subunit: leuC.
* 2-(3'-Methylthio)propylmalic acid <=> 3-(3'-Methylthio)propylmalic acid (R08624, EC 4.2.1.170). Catalysed by 3-isopropylmalate/(R)-2-methylmalate dehydratase large subunit: leuC.
* 2-(4'-Methylthio)butylmalic acid <=> 3-(4'-Methylthio)butylmalic acid (R08628, EC 4.2.1.170). Catalysed by 3-isopropylmalate/(R)-2-methylmalate dehydratase large subunit: leuC.
* 2-(5'-Methylthio)pentylmalic acid <=> 3-(5'-Methylthio)pentylmalic acid (R08634, EC 4.2.1.170). Catalysed by 3-isopropylmalate/(R)-2-methylmalate dehydratase large subunit: leuC.
* 2-(6'-Methylthio)hexylmalic acid <=> 3-(6'-Methylthio)hexylmalic acid (R08641, EC 4.2.1.170). Catalysed by 3-isopropylmalate/(R)-2-methylmalate dehydratase large subunit: leuC.
* 2-(7'-Methylthio)heptylmalic acid <=> 3-(7'-Methylthio)heptylmalic acid (R08645, EC 4.2.1.170). Catalysed by 3-isopropylmalate/(R)-2-methylmalate dehydratase large subunit: leuC.

The pathway described above: 2-Oxocarboxylic acid metabolism - Methylobacterium sp. CLZ
KEGG pathway mecl01210
Class: Pathway map

Modules complete in this genome:
* Valine/isoleucine biosynthesis, pyruvate => valine / 2-oxobutanoate => isoleucine (M00019)
* Ornithine biosynthesis, glutamate => ornithine (M00028)
* Citrate cycle, first carbon oxidation, oxaloacetate => 2-oxoglutarate (M00010)
* Citrate cycle, second carbon oxidation, 2-oxoglutarate => oxaloacetate (M00011)
* Leucine biosynthesis, 2-oxoisovalerate => 2-oxoisocaproate (M00432)
* Pyruvate oxidation, pyruvate => acetyl-CoA (M00307)
